Draft network from reut st: Geraniol degrdation
Organism: Ralstonia pseudosolanacearum GMI1000
5 reactions and 6 genes.
The model file names no subsystems; reactions are grouped by the subsystem or pathway that their identifiers have in BiGG, VMH, KEGG or MetaCyc, so a group may be only a fragment of its pathway.

1. geranic acid CoAtransferase, EC 2.8.3.-
   H + Coenzyme_A + Geranic_acid => H2O + trans Geranyl CoA  (cytosol)
   Genes: no_ortholog

2. citronellyl-CoA ligase, EC 6.2.1.-
   ATP + Coenzyme_A + Citronellate => AMP + Diphosphate + H + Citronellyl_CoA  (cytosol)
   Genes: (RSc1749) or (RSc0780) or (RSc0432) or (no_ortholog)

3. acetyl-CoA acyltransferase, EC 2.3.1.16
   5 Methyl 3 oxo 4 hexenoyl CoA + Coenzyme_A => 3 Methylcrotonyl CoA + Acetyl_CoA  (cytosol)
   Genes: (RSc0475) or (RSc2252) or (no_ortholog)

4. acetyl-CoA acyltransferase, EC 2.3.1.16
   Coenzyme_A + 7 Methyl 3 oxo 6 octenoyl CoA => Acetyl_CoA + 5 Methylhex 4 enoyl CoA  (cytosol)
   Genes: (RSc0475) or (RSc2252) or (no_ortholog)

5. enoyl-CoA reductase, EC 1.3.99.-
   5 Methylhex 4 enoyl CoA + FAD + H => 2E 5 Methylhexa 2 4 dienoyl CoA + FADH2  (cytosol)
   Genes: no_ortholog